Methionine and cysteine metabolism in Enterococcus faecalis T4
Subsystem of AGORA2 Enterococcus faecalis T4, a genome-scale metabolic model of Enterococcus faecalis T4, version 2.01. It holds 12 reactions and 18 genes.

1. S-adenosylhomocysteine nucleosidase reversible, EC 3.2.2.9
   S-Adenosyl-L-homocysteine + H2O <-> Adenine + S-Ribosyl-L-homocysteine  (cytosol)
   Genes: WUA_RS15285 and WUA_RS15285

2. S-ribosylhomocysteine cleavage enzyme, EC 4.4.1.21
   S-Ribosyl-L-homocysteine -> 4,5-dihydroxy-2,3-pentanedione + L-homocysteine  (cytosol)
   Genes: WUA_RS08810

3. Cystathionine Beta-Synthase, EC 4.2.1.22
   L-homocysteine + L-serine -> L-cystathionine + H2O  (cytosol)
   Genes: 1169253.3.1396_5.peg or 1169253.3.291_8.peg

4. Cystathionine G-Lyase, EC 4.4.1.1
   L-cystathionine + H2O -> 2-Oxobutanoate + L-cysteine + Ammonium  (cytosol)
   Genes: WUA_RS04950

5. Cysteine Desulfhydrase, EC 4.4.1.1
   L-cysteine + H2O -> Hydrogen sulfide + Ammonium + Pyruvate  (cytosol)
   Genes: WUA_RS04950 or (WUA_RS17695 or WUA_RS15995)

6. cysteine synthase, EC 2.5.1.47
   O-Acetyl-L-serine + Hydrogen sulfide -> Acetate + L-cysteine + H+  (cytosol)
   Genes: 1169253.3.1396_5.peg or 1169253.3.291_8.peg

7. cysteine synthase (Thiosulfate), EC 2.5.1.47
   O-Acetyl-L-serine + Reduced thioredoxin + thiosulfate(2-) <-> Acetate + L-cysteine + H+ + Sulfite + Oxidized thioredoxin  (cytosol)
   Genes: WUA_RS10475

8. L-methionine-S-oxide reductase, reversible, EC 1.8.4.13, 1.8.4.14
   L-Methionine Sulfoxide + Reduced thioredoxin <-> H2O + L-methionine + Oxidized thioredoxin  (cytosol)
   Genes: WUA_RS10960

9. Methionine Adenosyltransferase, EC 2.5.1.6
   ATP + H2O + L-methionine -> S-Adenosyl-L-methionine + phosphate + Diphosphate  (cytosol)
   Genes: WUA_RS06845

10. cystathionine b-lyase, EC 4.4.1.8
   L-cystathionine + H2O -> L-homocysteine + Ammonium + Pyruvate  (cytosol)
   Genes: 1169253.3.2499_18.peg or 1169253.3.2838_18.peg

11. Serine acetyltransferase (EC 2.3.1.30)
   Acetyl-CoA + L-serine -> O-Acetyl-L-serine + CoA  (cytosol)
   Genes: 1169253.3.1015_3.peg or 1169253.3.104_1.peg

12. L-Serine Ammonia-Lyase Ec:4.3.1.17
   L-serine -> Ammonium + Pyruvate  (cytosol)
   Genes: (WUA_RS15400 or WUA_RS04185) and (WUA_RS15405 or WUA_RS04190)